1871015.0 (lanl/friendlyNets): genome-scale metabolic model of Pseudoflavonifractor sp. Marseille-P3106
File 1871015.0.xml in the GitHub repository lanl/friendlyNets.

The model has 972 reactions, 954 metabolites and 612 genes. Metabolites by compartment: cytosol 853, extracellular space 101.
The model file names no subsystems; reactions are grouped by the subsystem or pathway that their identifiers have in BiGG, VMH, KEGG or MetaCyc, so a group may be only a fragment of its pathway.

Subsystems (reactions, genes):
- Reactions with no subsystem: 205, 159
- Transport: 115, 90
- Exchange and demand reactions: 104, 0
- Pyrimidine metabolism: 59, 35
- Purine metabolism: 56, 53
- Porphyrin and chlorophyll metabolism: 33, 20
- Fatty acid biosynthesis: 23, 9
- Glycine, serine and threonine metabolism: 20, 30
- Arginine and proline metabolism: 18, 17
- Phenylalanine, tyrosine and tryptophan biosynthesis: 18, 18
- Glycolysis / Gluconeogenesis: 14, 19
- Lysine biosynthesis: 13, 14
- Alanine, aspartate and glutamate metabolism: 13, 19
- Nicotinate and nicotinamide metabolism: 13, 12
- Terpenoid backbone biosynthesis: 13, 7
- Cysteine and methionine metabolism: 12, 15
- Pantothenate and CoA biosynthesis: 11, 10
- Histidine metabolism: 11, 13
- Ubiquinone and other terpenoid-quinone biosynthesis: 11, 5
- Valine, leucine and isoleucine biosynthesis: 10, 11
- Amino sugar and nucleotide sugar metabolism: 10, 9
- One carbon pool by folate: 9, 7
- biotin biosynthesis I: 9, 4
- Pentose phosphate pathway: 8, 8
- Thiamine metabolism: 8, 7
- Peptidoglycan biosynthesis: 7, 5
- Citrate cycle (TCA cycle): 7, 9
- Riboflavin metabolism: 6, 4
- Fatty acid elongation: 6, 1
- Galactose metabolism: 6, 5
- Vitamin B6 metabolism: 6, 5
- Methane metabolism: 5, 4
- Starch and sucrose metabolism: 5, 4
- Propanoate metabolism: 5, 9
- Biotin metabolism: 5, 1
- molybdenum cofactor biosynthesis: 5, 7
- Glyoxylate and dicarboxylate metabolism: 4, 8
- Pentose and glucuronate interconversions: 4, 5
- Nitrogen metabolism: 4, 2
- Glycerolipid metabolism: 4, 8
- Valine, leucine and isoleucine degradation: 4, 2
- Pyruvate metabolism: 4, 5
- Fructose and mannose metabolism: 3, 3
- Glycerophospholipid metabolism: 3, 1
- Carbon fixation in photosynthetic organisms: 3, 4
- D-Glutamine and D-glutamate metabolism: 3, 3
- ubiquinol-8 biosynthesis (eukaryotic): 3, 0
- Benzoate degradation: 2, 4
- Taurine and hypotaurine metabolism: 2, 2
- Phenylalanine metabolism: 2, 9
- Lipoic acid metabolism: 2, 3
- Tryptophan metabolism: 2, 1
- Butanoate metabolism: 2, 3
- ATP biosynthesis: 2, 7
- D-Alanine metabolism: 2, 3
- Streptomycin biosynthesis: 2, 2
- bis(guanylyl molybdenum cofactor) biosynthesis: 2, 1
- superpathway of chorismate metabolism: 2, 0
- (aminomethyl)phosphonate degradation: 1, 1
- Fatty Acid Degradation: 1, 1
- poly(ribitol phosphate) wall teichoic acid biosynthesis I (B. subtilis): 1, 1
- L-lysine biosynthesis I: 1, 2
- rubber biosynthesis: 1, 1
- glycerol degradation V: 1, 1
- Glutathione metabolism: 1, 2
- Tyrosine metabolism: 1, 1
- acetoin degradation: 1, 2
- ophiobolin F biosynthesis: 1, 1
- Sulfur metabolism: 1, 2
- enterobacterial common antigen biosynthesis: 1, 1
- Selenocompound metabolism: 1, 1
- beta-Alanine metabolism: 1, 2
- arsenic detoxification (mammals): 1, 1
- Lipopolysaccharide biosynthesis: 1, 1
- 9-decynoate biosynthesis: 1, 1
- sedoheptulose bisphosphate bypass: 1, 1
- thiamine diphosphate biosynthesis I (E. coli): 1, 2
- base-degraded thiamine salvage: 1, 1
- cytidylyl molybdenum cofactor biosynthesis: 1, 1
- prenylated FMNH2 biosynthesis: 1, 1
- guanylyl molybdenum cofactor biosynthesis: 1, 1
- pyruvate fermentation to acetate and lactate I: 1, 3
- S-methyl-5'-thioadenosine degradation III: 1, 4
- methylerythritol phosphate pathway I: 1, 1
- glycogen degradation I: 1, 1
- Lysine degradation: 1, 0
- L-lysine degradation VII: 1, 0
- trehalose biosynthesis I: 1, 0
- pyridoxal 5'-phosphate biosynthesis II: 1, 0
- mixed acid fermentation: 1, 0

Biomass reaction biomass: 0.00719528 Siroheme + 0.00719528 Mn2+ + 0.00309563 glycerol teichoic acid (n=45), linked, unsubstituted + 0.0251172 Phosphatidylglycerol dioctadecanoyl + 0.00309563 Stearoyllipoteichoic acid (n=24), linked, glucose substituted + 0.0251172 phosphatidylethanolamine dioctadecanoyl + 0.00719528 Heme + 0.0251172 Stearoylcardiolipin (B. subtilis) + 0.00309563 glycerol teichoic acid (n=45), linked, D-ala substituted + 0.00309563 tcam + 0.00719528 Ca2+ + 0.00309563 Stearoyllipoteichoic acid (n=24), linked, D-alanine substituted + 0.00719528 Cl- + 0.00309563 glycerol teichoic acid (n=45), linked, glucose substituted + 0.0116907 dGTP + 0.00719528 S-Adenosyl-L-methionine + 0.409331 Glycine + 0.176189 L-Phenylalanine + RNA transcription + Protein biosynthesis + 0.161028 L-Proline + 0.00719528 Calomide + 0.00719528 Tetrahydrofolate + 0.00719528 FAD + 0.0544956 L-Tryptophan + 0.0151845 TTP + 0.0424026 GTP + 0.11104 L-Tyrosine + 0.186842 L-Threonine + 0.00309563 Stearoyllipoteichoic acid (n=24), linked, unsubstituted + 0.267561 L-Alanine + 0.00719528 Sulfate + 0.0261242 CTP + 0.261005 L-Glutamine + 41.2914 ATP + 0.00719528 NADP + 0.056954 L-Cysteine + 0.00719528 Fe2+ + 0.00719528 BIOT + 0.193398 L-Arginine + 0.00719528 Putrescine + 0.34746 L-Leucine + 0.00719528 UDP-N-acetylglucosamine + 0.00719528 CoA + 0.00719528 ACP + 0.00719528 Spermidine + 0.00309563 Stearoyllipoteichoic acid (n=24), linked, N-acetyl-D-glucosamine + 0.148326 L-Aspartate + 0.00719528 TPP + 0.00719528 Mg + 0.00309563 Bactoprenyl diphosphate + 0.00719528 NAD + DNA replication + 0.261005 L-Glutamate + 0.00309563 Peptidoglycan polymer (n subunits) + 0.0151845 dATP + 0.00719528 FMN + 0.00719528 K+ + 0.216753 L-Serine + 0.00719528 GSH + 0.00719528 Zn2+ + 0.00719528 Menaquinone 8 + 0.307716 L-Valine + 0.148326 L-Asparagine + 41.257 H+ + 0.0819482 L-Histidine + 0.113498 L-Methionine + 0.0116907 dCTP + 0.00719528 Riboflavin + 0.270429 L-Isoleucine + 0.0282247 UTP + 0.00719528 5-Methyltetrahydrofolate + 0.00719528 fe3 + 0.323695 L-Lysine + 0.00719528 10-Formyltetrahydrofolate + 0.00719528 Ubiquinone-8 + 0.00719528 Co2+ + 0.00719528 Cu2+ + 0.00719528 Pyridoxal phosphate + 0.00719528 2-Demethylmenaquinone 8 => 0.00719528 apo-ACP + Biomass + 0.00719528 Cobinamide + 41.2498 Phosphate + 0.00719528 Dimethylbenzimidazole + 41.257 ADP + 0.0123825 Peptidoglycan polymer (n-1 subunits) + 45.354 H2O + 0.184897 PPi